iAF987 (lolmomarchal/BMI_206_project): Butanoate metabolism
Organism: an organism or community that the file does not name
5 reactions and 7 genes.
The model file names no subsystems; reactions are grouped by the subsystem or pathway that their identifiers have in BiGG, VMH, KEGG or MetaCyc, so a group may be only a fragment of its pathway.

- 4-hydroxybutyryl-CoA(4-) → H2O + vinylacetyl-CoA(4-) in the cytosol. 4-hydroxybutanoyl-CoA dehydratase, encoded by Gmet_2215.
- butan-1-ol + NAD(1-) ⇌ butanal + hydron + NADH(2-) in the cytosol. alcohol dehydrogenase (butanol) (EC 1.1.1, 1.1.1.-), encoded by Gmet_1046 or Gmet_1053.
- ATP(4-) + butyrate ⇌ ADP(3-) + butanoyl phosphate(2-) in the cytosol. butyrate kinase (EC 2.7.2.7), encoded by Gmet_2106 or Gmet_2128.
- butyryl-CoA(4-) + phosphate ⇌ butanoyl phosphate(2-) + coenzyme A(4-) in the cytosol. phosphate butyryltransferase (EC 2.3.1.19), encoded by Gmet_2098.
- (3S)-3-hydroxy-3-methylglutaryl-CoA(5-) → acetoacetate + acetyl-CoA(4-) in the cytosol. hydroxymethylglutaryl-CoA lyase, encoded by Gmet_3293.